AGORA 1.03 Campylobacter hominis ATCC BAA-381: Vitamin B2 metabolism
Organism: Campylobacter hominis ATCC BAA-381
10 reactions and 7 genes.

- D-ribulose 5-phosphate(2-) -> 3,4-dihydroxy-2-butanone 4-phosphate + Formate + proton in the cytosol. 3,4-Dihydroxy-2-butanone-4-phosphate synthase (EC 4.1.99.12), encoded by (6666666.58932.peg.1318 or 6666666.58932.peg.1663) and 6666666.58932.peg.1318.
- 4-(1-D-Ribitylamino)-5-aminouracil + 3,4-dihydroxy-2-butanone 4-phosphate -> 6,7-Dimethyl-8-(1-D-ribityl)lumazine + 2 Water + hydrogenphosphate in the cytosol. riboflavin synthase (EC 2.5.1.78, 2.5.1.9), encoded by 6666666.58932.peg.32.
- 2 6,7-Dimethyl-8-(1-D-ribityl)lumazine -> 4-(1-D-Ribitylamino)-5-aminouracil + Riboflavin in the cytosol. riboflavin synthase (EC 2.5.1.9), encoded by 6666666.58932.peg.712.
- ATP + Riboflavin -> ADP + FMN + proton in the cytosol. Riboflavin Kinase (EC 2.7.1.26), encoded by 6666666.58932.peg.1008 and 6666666.58932.peg.1008.
- ATP + FMN + proton -> Flavin adenine dinucleotide oxidized + Diphosphate in the cytosol. FMN Adenylyltransferase (EC 2.7.7.2), encoded by 6666666.58932.peg.1008 and 6666666.58932.peg.1008.
- GTP + 3 Water -> 2,5-Diamino-6-hydroxy-4-(5-phosphoribosylamino)-pyrimidine + Formate + 2 proton + Diphosphate in the cytosol. GTP cyclohydrolase II, encoded by 6666666.58932.peg.1318 or 6666666.58932.peg.1663.
- 2,5-Diamino-6-hydroxy-4-(5-phosphoribosylamino)-pyrimidine + Water + proton -> 5-Amino-6-(5-phosphoribosylamino)uracil + Ammonium in the cytosol. diaminohydroxyphosphoribosylaminopyrimidine deaminase, encoded by 6666666.58932.peg.133 and 6666666.58932.peg.133.
- 5-Amino-6-(5-phosphoribosylamino)uracil + proton + Nicotinamide adenine dinucleotide phosphate - reduced -> 5-Amino-6-(5-phosphoribitylamino)uracil + Nicotinamide adenine dinucleotide phosphate in the cytosol. 5-amino-6-(5-phosphoribosylamino)uracil reductase (EC 1.1.1.193), encoded by 6666666.58932.peg.133.
- 5-Amino-6-(5-phosphoribitylamino)uracil + Water -> 4-(1-D-Ribitylamino)-5-aminouracil + hydrogenphosphate in the cytosol. pyrimidine phosphatase (EC 3.1.3.-, 3.1.3.104), no gene assigned.
- ATP + GTP -> AMP + Guanosine 3-diphosphate 5-triphosphate + proton in the cytosol. GTP diphosphokinase (EC 2.7.6.5), encoded by 6666666.58932.peg.1274.